One subsystem of AGORA2 Anaerostipes nov ERR2221209, a genome-scale metabolic model of Anaerostipes nov ERR2221209, version 2.01: 12 reactions and 10 genes.

- dCMP + H2O + H+ <=> dUMP + Ammonium in the cytosol. DCMP Deaminase (EC 3.5.4.12), encoded by ERR2221209.contigs.RAST.CDS.673. Rhea 22927; KEGG R01663; MetaNetX MNXR97185.
- Deoxycytidine + H2O + H+ => Deoxyuridine + Ammonium in the cytosol. Deoxycytidine Deaminase (EC 3.5.4.5), encoded by ERR2221209.contigs.RAST.CDS.3089. Rhea 13436; KEGG R02485; MetaNetX MNXR97207.
- 5,6-dihydrouracil + H2O => N-carbamoyl-beta-alaninate + H+ in the cytosol. Dihydropyrimidinase (5, 6-Dihydrouracil) (EC 3.5.2.2), encoded by ERR2221209.contigs.RAST.CDS.194 or ERR2221209.contigs.RAST.CDS.193 or ERR2221209.contigs.RAST.CDS.2530. Rhea 16124; KEGG R02269; MetaNetX MNXR97432.
- N-carbamoyl-beta-alaninate + H2O + 2 H+ => beta-alanine + CO2 + Ammonium in the cytosol. B-Ureidopropionase (EC 3.5.1.6), encoded by ERR2221209.contigs.RAST.CDS.2533. KEGG R00905; MetaNetX MNXR96347.
- 5,6-dihydrothymine + H2O => 3-Ureidoisobutyrate + H+ in the cytosol. Dihydropyrimidinase (Dihydrothymine) (EC 3.5.2.2), encoded by ERR2221209.contigs.RAST.CDS.193 or ERR2221209.contigs.RAST.CDS.194 or ERR2221209.contigs.RAST.CDS.2530. MetaNetX MNXR97433.
- 3-Ureidoisobutyrate + H2O + 2 H+ => D-3-Amino-isobutanoate + CO2 + Ammonium in the cytosol. Beta-Ureidopropionase (D-3-Amino-Isobutanoate Forming), encoded by ERR2221209.contigs.RAST.CDS.2533. MetaNetX MNXR96346.
- 5,6-dihydrothymine + NADP+ <=> H+ + NADPH + Thymine in the cytosol. Dihydrothymin Dehydrogenase (NADP) (EC 1.3.1.2), encoded by ERR2221209.contigs.RAST.CDS.2529. MetaNetX MNXR97815.
- 5,6-dihydrouracil + NADP+ => H+ + NADPH + uracil in the cytosol. dihydrouracil dehydrogenase (NADP) irreversible, encoded by ERR2221209.contigs.RAST.CDS.2529.
- phosphate + Uridine <=> alpha-D-Ribose 1-phosphate + uracil in the cytosol. Pyrimidine-Nucleoside Phosphorylase (Uracil) (EC 2.4.2.2, 2.4.2.3), encoded by ERR2221209.contigs.RAST.CDS.1938 or ERR2221209.contigs.RAST.CDS.2785. Rhea 24391; KEGG R01876; MetaNetX MNXR103377.
- cytosine + alpha-D-Ribose 1-phosphate => Cytidine + phosphate in the cytosol. pyrimidine-nucleoside phosphorylase (cytosine) (EC 2.4.2.2), encoded by ERR2221209.contigs.RAST.CDS.1938.
- Cytidine + H2O + H+ => Ammonium + Uridine in the cytosol. Cytidine Deaminase (EC 3.5.4.5), encoded by ERR2221209.contigs.RAST.CDS.3089. Rhea 16072; KEGG R01878; MetaNetX MNXR97039.
- dUTP + H2O => dUMP + H+ + Diphosphate in the cytosol. DUTP Diphosphatase (EC 3.6.1.-, 3.6.1.23, 3.6.1.9), encoded by ERR2221209.contigs.RAST.CDS.1928. Rhea 10251; KEGG R02100; MetaNetX MNXR97822.

Genes: ERR2221209.contigs.RAST.CDS.2533, ERR2221209.contigs.RAST.CDS.3089, ERR2221209.contigs.RAST.CDS.673, ERR2221209.contigs.RAST.CDS.194, ERR2221209.contigs.RAST.CDS.193, ERR2221209.contigs.RAST.CDS.2530, ERR2221209.contigs.RAST.CDS.2529, ERR2221209.contigs.RAST.CDS.1928, ERR2221209.contigs.RAST.CDS.1938, ERR2221209.contigs.RAST.CDS.2785

Subsystem: Pyrimidine catabolism